A KEGG organism pathway
Organism: Enterobacter sp. T2 (Prokaryotes > Bacteria > Enterobacteria > Enterobacter)
Derived from the reference map by orthology, which does not show that the pathway is active here.
Only part of this genome's gene assignments is listed here.

## Reaction sequence 1
Step 1: L-Glutamate => N-Acetyl-L-glutamate. Acetyl-CoA + L-Glutamate <=> CoA + N-Acetyl-L-glutamate (R00259, EC 2.3.1.1). Catalysed by amino-acid N-acetyltransferase: argA (G0034_18405).
Step 2: N-Acetyl-L-glutamate => N-Acetyl-L-glutamate 5-phosphate. ATP + N-Acetyl-L-glutamate <=> ADP + N-Acetyl-L-glutamate 5-phosphate (R02649, EC 2.7.2.8). Catalysed by acetylglutamate kinase: argB (G0034_22500).
Step 3: N-Acetyl-L-glutamate 5-phosphate => N-Acetyl-L-glutamate 5-semialdehyde. N-Acetyl-L-glutamate 5-semialdehyde + Orthophosphate + NADP+ <=> N-Acetyl-L-glutamate 5-phosphate + NADPH + H+ (R03443, EC 1.2.1.38). Catalysed by N-acetyl-gamma-glutamyl-phosphate reductase: argC (G0034_22505).
Step 4: N-Acetyl-L-glutamate 5-semialdehyde => N-Acetylornithine. N-Acetylornithine + 2-Oxoglutarate <=> N-Acetyl-L-glutamate 5-semialdehyde + L-Glutamate (R02283, EC 2.6.1.11). Catalysed by acetylornithine/N-succinyldiaminopimelate aminotransferase: G0034_21215.
Step 5: N-Acetylornithine => L-Ornithine. N-Acetylornithine + H2O <=> Acetate + L-Ornithine (R00669, EC 3.5.1.16). Catalysed by acetylornithine deacetylase: argE (G0034_22510).

## Reaction sequence 2
Step 1: Carbamoyl phosphate + L-Ornithine => L-Citrulline. Carbamoyl phosphate + L-Ornithine <=> Orthophosphate + L-Citrulline (R01398, EC 2.1.3.3). Catalysed by ornithine carbamoyltransferase: argF (G0034_02405), argF (G0034_02450).
Step 2: L-Citrulline + L-Aspartate => N-(L-Arginino)succinate. ATP + L-Citrulline + L-Aspartate <=> AMP + Diphosphate + N-(L-Arginino)succinate (R01954, EC 6.3.4.5). Catalysed by argininosuccinate synthase: argG (G0034_20195).
Step 3: N-(L-Arginino)succinate => L-Arginine + Fumarate. N-(L-Arginino)succinate <=> Fumarate + L-Arginine (R01086, EC 4.3.2.1). Catalysed by argininosuccinate lyase: argH (G0034_22495).

## Reaction sequence 3 (genes listed for only part of it)
Step 1: Ammonia => L-Glutamine. ATP + L-Glutamate + Ammonia <=> ADP + Orthophosphate + L-Glutamine (R00253, EC 6.3.1.2). Catalysed by glutamine synthetase: glnA (G0034_22880).
Step 2: L-Glutamine => Carbamoyl phosphate. 2 ATP + L-Glutamine + HCO3- + H2O <=> 2 ADP + Orthophosphate + L-Glutamate + Carbamoyl phosphate (R00575, EC 6.3.5.5). Catalysed by carbamoyl-phosphate synthase large subunit: carB (G0034_03415); carbamoyl-phosphate synthase small subunit: carA (G0034_03410).
Step 3: Carbamoyl phosphate => L-Citrulline. Reaction R01398 (argF), as in step 1 of reaction sequence 2.
Step 4: L-Citrulline => N-(L-Arginino)succinate. Reaction R01954 (argG), as in step 2 of reaction sequence 2.
Step 5: N-(L-Arginino)succinate => L-Arginine. Reaction R01086 (argH), as in step 3 of reaction sequence 2.
Step 6: L-Arginine => CO2 + Ammonia. Reaction R13308.

## Further reactions
  N-Acetyl-L-citrulline => L-Citrulline. N-Acetyl-L-citrulline + H2O <=> Acetate + L-Citrulline (R09107, EC 3.5.1.16). Catalysed by acetylornithine deacetylase: argE.
  Ammonia <=> Carbamoyl phosphate. ATP + Ammonia + HCO3- <=> ADP + Carbamoyl phosphate + H2O (R00150, EC 2.7.2.2). Catalysed by carbamate kinase: arcC (G0034_02410), G0034_17685.
  L-Glutamate <=> Ammonia. L-Glutamate + NADP+ + H2O <=> 2-Oxoglutarate + Ammonia + NADPH + H+ (R00248, EC 1.4.1.4). Catalysed by glutamate dehydrogenase (NADP+): gdhA (G0034_08770).
  L-Arginine <=> L-Citrulline. L-Arginine + H2O <=> L-Citrulline + Ammonia (R00552, EC 3.5.3.6). Catalysed by arginine deiminase: arcA (G0034_02415).
  L-Glutamine => Ammonia. L-Glutamine + H2O <=> L-Glutamate + Ammonia (R00256, EC 3.5.1.2, 6.3.5.5). Catalysed by glutaminase: glsB (G0034_11200); carbamoyl-phosphate synthase large subunit: carB; carbamoyl-phosphate synthase small subunit: carA.
  Urea => Ammonia + HCO3-. Urea + 2 H2O <=> HCO3- + 2 Ammonia (R13420, EC 3.5.1.5). Catalysed by urease subunit alpha: ureC (G0034_19630); urease subunit beta: G0034_19625; urease subunit gamma: G0034_19620.
  2-Oxoglutarate => L-Glutamate. L-Alanine + 2-Oxoglutarate <=> Pyruvate + L-Glutamate (R00258, EC 2.6.1.2). Catalysed by alanine-synthesizing transaminase: G0034_16105.
  2-Oxoglutarate => L-Glutamate. L-Aspartate + 2-Oxoglutarate <=> Oxaloacetate + L-Glutamate (R00355, EC 2.6.1.1). Catalysed by aspartate aminotransferase: G0034_07550.

The pathway described above: Arginine biosynthesis - Enterobacter sp. T2
KEGG pathway enz00220
Class: Metabolism > Amino acid metabolism

## Modules complete in this genome
  Ornithine biosynthesis, glutamate => ornithine (M00028)
  Arginine biosynthesis, ornithine => arginine (M00844)
